Model Exported from COBRA Toolbox (hongzhonglu/yeast_GEM_multi_omics_analysis): Lysine metabolism
Organism: Saccharomyces cerevisiae S288C
9 reactions and 13 genes.

reaction | equation | compartment | EC | gene rule | PMID
r_0018: 2-aminoadipate transaminase | 2-oxoadipic acid + L-glutamate <-> 2-oxoglutarate + L-2-aminoadipate | cytoplasm | - | YER152C or ARO8 [YGL202W] or BNA3 [YJL060W] | -
r_0678: L-aminoadipate-semialdehyde dehydrogenase (NADPH) | ATP + H+ + L-2-aminoadipate + NADPH -> AMP + diphosphate + L-allysine + NADP(+) | cytoplasm | - | LYS2 [YBR115C] and LYS5 [YGL154C] | -
r_0989: saccharopine dehydrogenase (NADP, L-glutamate forming) | H+ + L-allysine + L-glutamate + NADPH -> H2O + L-saccharopine + NADP(+) | cytoplasm | - | LYS9 [YNR050C] | -
r_0988: saccharopine dehydrogenase (NAD, L-lysine forming) | H2O + L-saccharopine + NAD -> 2-oxoglutarate + H+ + L-lysine + NADH | cytoplasm | - | LYS1 [YIR034C] | -
r_0027: 2-methylcitrate dehydratase | homocitrate <-> but-1-ene-1,2,4-tricarboxylic acid + H2O | cytoplasm | - | LYS4 [YDR234W] | -
r_0542: homoacontinate hydratase | but-1-ene-1,2,4-tricarboxylic acid + H2O <-> homoisocitrate | cytoplasm | - | ACO2 [YJL200C] or LYS4 [YDR234W] | -
r_0545: homoisocitrate dehydrogenase | homoisocitrate + NAD -> 2-oxoadipic acid + carbon dioxide + NADH | cytoplasm | - | LYS12 [YIL094C] | -
r_4193: S-Adenosyl-L-methionine:histone-L-lysine N6-methyltransferase | S-adenosyl-L-methionine + L-lysine-[histone] <-> H+ + S-adenosyl-L-homocysteine + N6-methyl-L-lysine-[histone] | cytoplasm | - | SET1 [YHR119W] or DOT1 [YDR440W] or SET2 [YJL168C] | -
r_4262: citrate hydroxymutase | citrate <-> isocitrate | cytoplasm | - | ACO2 [YJL200C] | -

Genes: YER152C, ARO8, BNA3, LYS4, ACO2, LYS12, LYS2, LYS5, LYS1, LYS9, SET1, DOT1, SET2